Mb_iAF692 (ankueken/network_reduction_by_balanced_complexes): Glutamine Metabolism
Organism: an organism or community that the file does not name
5 reactions and 9 genes.

reaction | equation | compartment | EC | gene rule | PMID
NAD synthase nh3 | ATP + Deamino NAD + Ammonium -> AMP + H + NAD+ + Diphosphate | cytosol | 6.3.1.5, 6.3.5.1 | MBd3162 or MBd1052 | -
glutamine synthetase | ATP + L Glutamate + Ammonium -> ADP + L Glutamine + H + Phosphate | cytosol | 6.3.1.2 | MBd1772 or MBd4690 | -
GMP synthase | ATP + L Glutamine + H2O + Xanthosine 5 phosphate -> AMP + L Glutamate + GMP + 2 H + Diphosphate | cytosol | 6.3.5.2 | MBd4526 or MBd4955 or MBd2779 or MBd2739 | -
Glutamyl tRNA synthetase | ATP + L Glutamate + tRNA Glu R -> AMP + L Glutamyl tRNA Glu + Diphosphate | cytosol | 6.1.1, 6.1.1.17, 6.1.1.24 | MBd3570 | -
NAD synthase glutamine hydrolysing | ATP + Deamino NAD + L Glutamine + H2O -> AMP + L Glutamate + H + NAD+ + Diphosphate | cytosol | 6.3.5.1 | MBd3162 or MBd1052 | -